1496.2546.PATRIC.KEGGprot.bhi (csbl/cdifficile_diet_interactions): Lipopolysaccharide biosynthesis
Organism: an organism or community that the file does not name
4 reactions and 4 genes.
The model file names no subsystems; reactions are grouped by the subsystem or pathway that their identifiers have in BiGG, VMH, KEGG or MetaCyc, so a group may be only a fragment of its pathway.
Gene identifiers with a prefix, such as btrh:F543_17070, appear to be sequence matches in KEGG and can belong to other species.

1. Endotoxin Synthesis (myristoyl transferase) (rxn06848_c), EC 2.3.1.-
   kdo2-lipid a + ACP <-> Lauroyl-KDO2-lipid IV(A) + Myristoyl-ACP  (cytosol)
   Genes: btrh:F543_17070

2. Udp-2,3-Bis(3-Hydroxytetradecanoyl)Glucosamine:2,3-Bis-(3-Hydroxytetradecanoyl)-Alpha-D-Glucosaminyl-1-Phosphate 2,3-Bis(3-Hydroxytetradecanoyl)-Glucosaminyltransferase (rxn03159_c), EC 2.4.1.182
   UDP-2,3-bis(3-hydroxytetradecanoyl)glucosamine + Lipid X <-> Lipid A disaccharide + UDP  (cytosol)
   Genes: bacc:BRDCF_p905

3. 3-Deoxy-Manno-Octulosonate-8-Phosphatase (rxn32076_c), EC 3.1.3.45
   3-Deoxy-D-manno-octulosonate8-phosphate + H2O -> Phosphate + KDO  (cytosol)
   Genes: era:ERE_05920

4. CTP:3-deoxy-D-manno-octulosonate cytidylyltransferase (rxn02405_c), EC 2.7.7.38
   KDO + CTP -> CMP-KDO + PPi + H+  (cytosol)
   Genes: cmed:FE773_05215